A KEGG organism pathway
Organism: Microbacterium testaceum (Prokaryotes > Bacteria > Actinomycetota > Microbacterium) (part 1 of 3)
Genes are placed on KEGG's reference pathway by orthology. The organism may not use every step.

## Reaction sequence 1
(1) Pyruvate <=> (S)-2-Acetolactate. (S)-2-Acetolactate + CO2 <=> 2 Pyruvate (R00226, EC 2.2.1.6). Catalysed by acetolactate synthase I/II/III large subunit: MTES_0672, ilvB (MTES_3194); acetolactate synthase I/III small subunit: ilvH (MTES_3195).
(2) (S)-2-Acetolactate <=> 3-Hydroxy-3-methyl-2-oxobutanoic acid (R05071, EC 1.1.1.86). Catalysed by ketol-acid reductoisomerase: ilvC (MTES_3196).
(3) 3-Hydroxy-3-methyl-2-oxobutanoic acid <=> (R)-2,3-Dihydroxy-3-methylbutanoate. (R)-2,3-Dihydroxy-3-methylbutanoate + NADP+ <=> 3-Hydroxy-3-methyl-2-oxobutanoic acid + NADPH + H+ (R04440, EC 1.1.1.86). Catalysed by ketol-acid reductoisomerase: ilvC.
Alternative to steps 2-3: (S)-2-Acetolactate => (R)-2,3-Dihydroxy-3-methylbutanoate. (R)-2,3-Dihydroxy-3-methylbutanoate + NADP+ <=> (S)-2-Acetolactate + NADPH + H+ (R04439, EC 1.1.1.86). Catalysed by ketol-acid reductoisomerase: ilvC.
(4) (R)-2,3-Dihydroxy-3-methylbutanoate <=> 3-Methyl-2-oxobutanoic acid. (R)-2,3-Dihydroxy-3-methylbutanoate <=> 3-Methyl-2-oxobutanoic acid + H2O (R04441, EC 4.2.1.9). Catalysed by dihydroxy-acid dehydratase: ilvD (MTES_3193).
(5) 3-Methyl-2-oxobutanoic acid <=> L-Valine. L-Valine + 2-Oxoglutarate <=> 3-Methyl-2-oxobutanoic acid + L-Glutamate (R01214, EC 2.6.1.42). Catalysed by branched-chain amino acid aminotransferase: ilvE (MTES_3205).
(6) New starting compound: 2-Oxobutanoate <=> (S)-2-Aceto-2-hydroxybutanoate. Pyruvate + 2-Oxobutanoate <=> (S)-2-Aceto-2-hydroxybutanoate + CO2 (R08648, EC 2.2.1.6). Catalysed by acetolactate synthase I/II/III large subunit: MTES_0672, ilvB; acetolactate synthase I/III small subunit: ilvH.
(7) (S)-2-Aceto-2-hydroxybutanoate <=> (R)-3-Hydroxy-3-methyl-2-oxopentanoate (R05069, EC 1.1.1.86). Catalysed by ketol-acid reductoisomerase: ilvC.
(8) (R)-3-Hydroxy-3-methyl-2-oxopentanoate <=> (R)-2,3-Dihydroxy-3-methylpentanoate. (R)-2,3-Dihydroxy-3-methylpentanoate + NADP+ <=> (R)-3-Hydroxy-3-methyl-2-oxopentanoate + NADPH + H+ (R05068, EC 1.1.1.86). Catalysed by ketol-acid reductoisomerase: ilvC.
(9) (R)-2,3-Dihydroxy-3-methylpentanoate <=> (S)-3-Methyl-2-oxopentanoic acid. (R)-2,3-Dihydroxy-3-methylpentanoate <=> (S)-3-Methyl-2-oxopentanoic acid + H2O (R05070, EC 4.2.1.9). Catalysed by dihydroxy-acid dehydratase: ilvD.
(10) (S)-3-Methyl-2-oxopentanoic acid <=> L-Isoleucine. L-Isoleucine + 2-Oxoglutarate <=> (S)-3-Methyl-2-oxopentanoic acid + L-Glutamate (R02199, EC 2.6.1.42). Catalysed by branched-chain amino acid aminotransferase: ilvE.

## Reaction sequence 2
(1) 5-Phospho-alpha-D-ribose 1-diphosphate <=> 1-(5-Phospho-D-ribosyl)-ATP. 1-(5-Phospho-D-ribosyl)-ATP + Diphosphate <=> ATP + 5-Phospho-alpha-D-ribose 1-diphosphate (R01071, EC 2.4.2.17). Catalysed by ATP phosphoribosyltransferase: hisG (MTES_3550).
(2) 1-(5-Phospho-D-ribosyl)-ATP <=> Phosphoribosyl-AMP. 1-(5-Phospho-D-ribosyl)-ATP + H2O <=> Phosphoribosyl-AMP + Diphosphate (R04035, EC 3.6.1.31). Catalysed by phosphoribosyl-ATP pyrophosphohydrolase: hisE (MTES_3549).
(3) Phosphoribosyl-AMP <=> 5-(5-Phospho-D-ribosylaminoformimino)-1-(5-phosphoribosyl)-imidazole-4-carboxamide. Phosphoribosyl-AMP + H2O <=> 5-(5-Phospho-D-ribosylaminoformimino)-1-(5-phosphoribosyl)-imidazole-4-carboxamide (R04037, EC 3.5.4.19). Catalysed by phosphoribosyl-AMP cyclohydrolase: hisI (MTES_3552).
(4) 5-(5-Phospho-D-ribosylaminoformimino)-1-(5-phosphoribosyl)-imidazole-4-carboxamide <=> N-(5'-Phospho-D-1'-ribulosylformimino)-5-amino-1-(5''-phospho-D-ribosyl)-4-imidazolecarboxamide (R04640, EC 5.3.1.16). Catalysed by phosphoribosyl isomerase A: priA (MTES_0288).
(5) N-(5'-Phospho-D-1'-ribulosylformimino)-5-amino-1-(5''-phospho-D-ribosyl)-4-imidazolecarboxamide <=> D-erythro-1-(Imidazol-4-yl)glycerol 3-phosphate. N-(5'-Phospho-D-1'-ribulosylformimino)-5-amino-1-(5''-phospho-D-ribosyl)-4-imidazolecarboxamide + L-Glutamine <=> D-erythro-1-(Imidazol-4-yl)glycerol 3-phosphate + 1-(5'-Phosphoribosyl)-5-amino-4-imidazolecarboxamide + L-Glutamate (R04558, EC 4.3.2.10). Catalysed by imidazole glycerol-phosphate synthase subunit HisF: hisF (MTES_3551); imidazole glycerol-phosphate synthase subunit HisH: hisH (MTES_0289).
(6) D-erythro-1-(Imidazol-4-yl)glycerol 3-phosphate <=> 3-(Imidazol-4-yl)-2-oxopropyl phosphate. D-erythro-1-(Imidazol-4-yl)glycerol 3-phosphate <=> 3-(Imidazol-4-yl)-2-oxopropyl phosphate + H2O (R03457, EC 4.2.1.19). Catalysed by imidazoleglycerol-phosphate dehydratase: hisB (MTES_0290).
(7) 3-(Imidazol-4-yl)-2-oxopropyl phosphate <=> L-Histidinol phosphate. L-Histidinol phosphate + 2-Oxoglutarate <=> 3-(Imidazol-4-yl)-2-oxopropyl phosphate + L-Glutamate (R03243, EC 2.6.1.9). Catalysed by histidinol-phosphate aminotransferase: hisC1 (MTES_0291), hisC2 (MTES_1660).
(8) L-Histidinol phosphate <=> L-Histidinol. L-Histidinol phosphate + H2O <=> L-Histidinol + Orthophosphate (R03013, EC 3.1.3.15). Catalysed by histidinol-phosphatase: MTES_3179.
(9) L-Histidinol <=> L-Histidinal. L-Histidinol + NAD+ <=> L-Histidinal + NADH + H+ (R03012, EC 1.1.1.23). Catalysed by histidinol dehydrogenase: hisD (MTES_0090).
(10) L-Histidinal <=> L-Histidine. L-Histidinal + H2O + NAD+ <=> L-Histidine + NADH + H+ (R01163, EC 1.1.1.23). Catalysed by histidinol dehydrogenase: hisD.

## Reaction sequence 3
(1) GTP <=> 2,5-Diamino-6-(5-phospho-D-ribosylamino)pyrimidin-4(3H)-one. GTP + 4 H2O <=> Formate + 2,5-Diamino-6-(5-phospho-D-ribosylamino)pyrimidin-4(3H)-one + 2 Orthophosphate (R00425, EC 3.5.4.25). Catalysed by GTP cyclohydrolase II: ribA (MTES_1564); 3,4-dihydroxy 2-butanone 4-phosphate synthase / GTP cyclohydrolase II: ribA (MTES_0634).
(2) 2,5-Diamino-6-(5-phospho-D-ribosylamino)pyrimidin-4(3H)-one <=> 5-Amino-6-(5'-phosphoribosylamino)uracil. 2,5-Diamino-6-(5-phospho-D-ribosylamino)pyrimidin-4(3H)-one + H2O <=> 5-Amino-6-(5'-phosphoribosylamino)uracil + Ammonia (R03459, EC 3.5.4.26). Catalysed by diaminohydroxyphosphoribosylaminopyrimidine deaminase / 5-amino-6-(5-phosphoribosylamino)uracil reductase: ribD (MTES_0632).
(3) 5-Amino-6-(5'-phosphoribosylamino)uracil <=> 5-Amino-6-(5'-phospho-D-ribitylamino)uracil. 5-Amino-6-(5'-phospho-D-ribitylamino)uracil + NADP+ <=> 5-Amino-6-(5'-phosphoribosylamino)uracil + NADPH + H+ (R03458, EC 1.1.1.193). Catalysed by diaminohydroxyphosphoribosylaminopyrimidine deaminase / 5-amino-6-(5-phosphoribosylamino)uracil reductase: ribD.
(4) 5-Amino-6-(5'-phospho-D-ribitylamino)uracil <=> 5-Amino-6-(1-D-ribitylamino)uracil. 5-Amino-6-(5'-phospho-D-ribitylamino)uracil + H2O <=> 5-Amino-6-(1-D-ribitylamino)uracil + Orthophosphate (R07280, EC 3.1.3.104). Catalysed by 5-amino-6-(5-phospho-D-ribitylamino)uracil phosphatase: MTES_2113.
(5) New starting compound: D-Ribulose 5-phosphate <=> L-3,4-Dihydroxybutan-2-one 4-phosphate. D-Ribulose 5-phosphate <=> L-3,4-Dihydroxybutan-2-one 4-phosphate + Formate (R07281, EC 4.1.99.12). Catalysed by 3,4-dihydroxy 2-butanone 4-phosphate synthase / GTP cyclohydrolase II: ribA.
(6) 5-Amino-6-(1-D-ribitylamino)uracil + L-3,4-Dihydroxybutan-2-one 4-phosphate <=> 6,7-Dimethyl-8-(D-ribityl)lumazine. 5-Amino-6-(1-D-ribitylamino)uracil + L-3,4-Dihydroxybutan-2-one 4-phosphate <=> 6,7-Dimethyl-8-(D-ribityl)lumazine + 2 H2O + Orthophosphate (R04457, EC 2.5.1.78). Catalysed by 6,7-dimethyl-8-ribityllumazine synthase: ribH (MTES_0635).
(7) 6,7-Dimethyl-8-(D-ribityl)lumazine <=> Riboflavin. 2 6,7-Dimethyl-8-(D-ribityl)lumazine <=> Riboflavin + 5-Amino-6-(1-D-ribitylamino)uracil (R00066, EC 2.5.1.9). Catalysed by riboflavin synthase: MTES_0633.
(8) Riboflavin <=> FMN. ATP + Riboflavin <=> ADP + FMN (R00549, EC 2.7.1.26). Catalysed by riboflavin kinase / FMN adenylyltransferase: MTES_0363.
(9) FMN <=> FAD. ATP + FMN <=> Diphosphate + FAD (R00161, EC 2.7.7.2). Catalysed by riboflavin kinase / FMN adenylyltransferase: MTES_0363.

## Reaction sequence 4
(1) D-Glyceraldehyde 3-phosphate + Pyruvate <=> 1-Deoxy-D-xylulose 5-phosphate. Pyruvate + D-Glyceraldehyde 3-phosphate <=> 1-Deoxy-D-xylulose 5-phosphate + CO2 (R05636, EC 2.2.1.7). Catalysed by 1-deoxy-D-xylulose-5-phosphate synthase: dxs (MTES_3477).
(2) 1-Deoxy-D-xylulose 5-phosphate <=> 2-C-Methyl-D-erythritol 4-phosphate. 2-C-Methyl-D-erythritol 4-phosphate + NADP+ <=> 1-Deoxy-D-xylulose 5-phosphate + NADPH + H+ (R05688, EC 1.1.1.267). Catalysed by 1-deoxy-D-xylulose-5-phosphate reductoisomerase: dxr (MTES_0392).
(3) 2-C-Methyl-D-erythritol 4-phosphate <=> 4-(Cytidine 5'-diphospho)-2-C-methyl-D-erythritol. 2-C-Methyl-D-erythritol 4-phosphate + CTP <=> 4-(Cytidine 5'-diphospho)-2-C-methyl-D-erythritol + Diphosphate (R05633, EC 2.7.7.60). Catalysed by 2-C-methyl-D-erythritol 4-phosphate cytidylyltransferase / 2-C-methyl-D-erythritol 2,4-cyclodiphosphate synthase: ispF (MTES_2733).
(4) 4-(Cytidine 5'-diphospho)-2-C-methyl-D-erythritol <=> 2-Phospho-4-(cytidine 5'-diphospho)-2-C-methyl-D-erythritol. 4-(Cytidine 5'-diphospho)-2-C-methyl-D-erythritol + ATP <=> 2-Phospho-4-(cytidine 5'-diphospho)-2-C-methyl-D-erythritol + ADP (R05634, EC 2.7.1.148). Catalysed by 4-diphosphocytidyl-2-C-methyl-D-erythritol kinase: ispE (MTES_2945).
(5) 2-Phospho-4-(cytidine 5'-diphospho)-2-C-methyl-D-erythritol <=> 2-C-Methyl-D-erythritol 2,4-cyclodiphosphate. 2-Phospho-4-(cytidine 5'-diphospho)-2-C-methyl-D-erythritol <=> 2-C-Methyl-D-erythritol 2,4-cyclodiphosphate + CMP (R05637, EC 4.6.1.12). Catalysed by 2-C-methyl-D-erythritol 4-phosphate cytidylyltransferase / 2-C-methyl-D-erythritol 2,4-cyclodiphosphate synthase: ispF.
(6) 2-C-Methyl-D-erythritol 2,4-cyclodiphosphate <=> 1-Hydroxy-2-methyl-2-butenyl 4-diphosphate. 2-C-Methyl-D-erythritol 2,4-cyclodiphosphate + 2 Reduced ferredoxin <=> 1-Hydroxy-2-methyl-2-butenyl 4-diphosphate + H2O + 2 Oxidized ferredoxin (R08689, EC 1.17.7.1). Catalysed by (E)-4-hydroxy-3-methylbut-2-enyl-diphosphate synthase: ispG (MTES_0386). Alternatively: 1-Hydroxy-2-methyl-2-butenyl 4-diphosphate + H2O + Oxidized flavodoxin <=> 2-C-Methyl-D-erythritol 2,4-cyclodiphosphate + Reduced flavodoxin (R10859, EC 1.17.7.3). Catalysed by (E)-4-hydroxy-3-methylbut-2-enyl-diphosphate synthase: ispG.
(7) 1-Hydroxy-2-methyl-2-butenyl 4-diphosphate <=> Isopentenyl diphosphate. 1-Hydroxy-2-methyl-2-butenyl 4-diphosphate + 2 Reduced ferredoxin + 2 H+ <=> Isopentenyl diphosphate + 2 Oxidized ferredoxin + H2O (R05884, EC 1.17.7.4). Catalysed by 4-hydroxy-3-methylbut-2-en-1-yl diphosphate reductase: ispH (MTES_3018).
(8) Isopentenyl diphosphate <=> Dimethylallyl diphosphate (R01123, EC 5.3.3.2). Catalysed by isopentenyl-diphosphate Delta-isomerase: idi (MTES_3134).

## Reaction sequence 5
(1) L-Aspartate <=> 4-Phospho-L-aspartate. ATP + L-Aspartate <=> ADP + 4-Phospho-L-aspartate (R00480, EC 2.7.2.4). Catalysed by aspartate kinase: lysC (MTES_2644).
(2) 4-Phospho-L-aspartate <=> L-Aspartate 4-semialdehyde. L-Aspartate 4-semialdehyde + Orthophosphate + NADP+ <=> 4-Phospho-L-aspartate + NADPH + H+ (R02291, EC 1.2.1.11). Catalysed by aspartate-semialdehyde dehydrogenase: asd (MTES_2645).
(3) L-Aspartate 4-semialdehyde <=> L-Homoserine. L-Homoserine + NAD+ <=> L-Aspartate 4-semialdehyde + NADH + H+ (R01773, EC 1.1.1.3). Catalysed by homoserine dehydrogenase: MTES_0429. Alternatively: L-Homoserine + NADP+ <=> L-Aspartate 4-semialdehyde + NADPH + H+ (R01775, EC 1.1.1.3). Catalysed by homoserine dehydrogenase: MTES_0429.
(4) L-Homoserine <=> O-Phospho-L-homoserine. ATP + L-Homoserine <=> ADP + O-Phospho-L-homoserine (R01771, EC 2.7.1.39). Catalysed by homoserine kinase: thrB (MTES_0427).
(5) O-Phospho-L-homoserine <=> L-Threonine. O-Phospho-L-homoserine + H2O <=> L-Threonine + Orthophosphate (R01466, EC 4.2.3.1). Catalysed by threonine synthase: thrC (MTES_0428).

## Reaction sequence 6
(1) Ammonia <=> L-Glutamine. ATP + L-Glutamate + Ammonia <=> ADP + Orthophosphate + L-Glutamine (R00253, EC 6.3.1.2). Catalysed by glutamine synthetase: MTES_1058, glnA (MTES_3446), glnA (MTES_3453).
(2) L-Glutamine <=> Carbamoyl phosphate. 2 ATP + L-Glutamine + HCO3- + H2O <=> 2 ADP + Orthophosphate + L-Glutamate + Carbamoyl phosphate (R00575, EC 6.3.5.5). Catalysed by carbamoyl-phosphate synthase large subunit: carB (MTES_3540); carbamoyl-phosphate synthase small subunit: carA (MTES_3539).
(3) Carbamoyl phosphate <=> L-Citrulline. Carbamoyl phosphate + L-Ornithine <=> Orthophosphate + L-Citrulline (R01398, EC 2.1.3.3). Catalysed by ornithine carbamoyltransferase: argF (MTES_0270).
(4) L-Citrulline <=> N-(L-Arginino)succinate. ATP + L-Citrulline + L-Aspartate <=> AMP + Diphosphate + N-(L-Arginino)succinate (R01954, EC 6.3.4.5). Catalysed by argininosuccinate synthase: argG (MTES_1451).
(5) N-(L-Arginino)succinate <=> L-Arginine. N-(L-Arginino)succinate <=> Fumarate + L-Arginine (R01086, EC 4.3.2.1). Catalysed by argininosuccinate lyase: argH (MTES_0268).
(6) L-Arginine <=> CO2 + Ammonia. L-Arginine + 2 H2O <=> L-Ornithine + CO2 + 2 Ammonia (R13308, EC 3.5.3.27). Catalysed by arginine dihydrolase: MTES_1968.

## Reaction sequence 7
(1) 3-Methyl-2-oxobutanoic acid + Acetyl-CoA <=> alpha-Isopropylmalate. alpha-Isopropylmalate + CoA <=> Acetyl-CoA + 3-Methyl-2-oxobutanoic acid + H2O (R01213, EC 2.3.3.13). Catalysed by 2-isopropylmalate synthase: MTES_0215, leuA (MTES_3388).
(2) alpha-Isopropylmalate <=> (2R,3S)-3-Isopropylmalate. alpha-Isopropylmalate <=> 2-Isopropylmaleate + H2O (R03968, EC 4.2.1.33). Catalysed by 3-isopropylmalate/(R)-2-methylmalate dehydratase large subunit: leuC (MTES_3230); 3-isopropylmalate/(R)-2-methylmalate dehydratase small subunit: leuD (MTES_3231). Then: (2R,3S)-3-Isopropylmalate <=> 2-Isopropylmaleate + H2O (R04001, EC 4.2.1.33). Catalysed by 3-isopropylmalate/(R)-2-methylmalate dehydratase large subunit: leuC; 3-isopropylmalate/(R)-2-methylmalate dehydratase small subunit: leuD.
(3) (2R,3S)-3-Isopropylmalate => 4-Methyl-2-oxopentanoate. (2R,3S)-3-Isopropylmalate + NAD+ <=> (2S)-2-Isopropyl-3-oxosuccinate + NADH + H+ (R04426, EC 1.1.1.85). Catalysed by 3-isopropylmalate dehydrogenase: leuB (MTES_3204). Then: 4-Methyl-2-oxopentanoate + CO2 <=> (2S)-2-Isopropyl-3-oxosuccinate (R01652). Non-enzymatic.

## Reaction sequence 8
(1) D-Glucose 1-phosphate <=> dTDP-glucose. dTTP + D-Glucose 1-phosphate <=> Diphosphate + dTDP-glucose (R02328, EC 2.7.7.24). Catalysed by glucose-1-phosphate thymidylyltransferase: MTES_0565.
(2) dTDP-glucose <=> dTDP-4-oxo-6-deoxy-D-glucose. dTDP-glucose <=> dTDP-4-oxo-6-deoxy-D-glucose + H2O (R06513, EC 4.2.1.46). Catalysed by dTDP-glucose 4,6-dehydratase: rfbB (MTES_0566).
(3) dTDP-4-oxo-6-deoxy-D-glucose <=> dTDP-4-dehydro-beta-L-rhamnose (R06514, EC 5.1.3.13). Catalysed by dTDP-4-dehydrorhamnose 3,5-epimerase/reductase: MTES_0567.
(4) dTDP-4-dehydro-beta-L-rhamnose <=> dTDP-L-rhamnose. dTDP-L-rhamnose + NADP+ <=> dTDP-4-dehydro-beta-L-rhamnose + NADPH + H+ (R02777, EC 1.1.1.133). Catalysed by dTDP-4-dehydrorhamnose 3,5-epimerase/reductase: MTES_0567.

## Reaction sequence 9
(1) Dimethylallyl diphosphate + Isopentenyl diphosphate <=> Geranyl diphosphate. Dimethylallyl diphosphate + Isopentenyl diphosphate <=> Diphosphate + Geranyl diphosphate (R01658, EC 2.5.1.1). Catalysed by geranylgeranyl diphosphate synthase, type I: MTES_0113; geranylgeranyl diphosphate synthase, type II: MTES_3133.
(2) Geranyl diphosphate + Isopentenyl diphosphate <=> trans,trans-Farnesyl diphosphate. Geranyl diphosphate + Isopentenyl diphosphate <=> Diphosphate + trans,trans-Farnesyl diphosphate (R02003, EC 2.5.1.10). Catalysed by geranylgeranyl diphosphate synthase, type I: MTES_0113; geranylgeranyl diphosphate synthase, type II: MTES_3133.
(3) trans,trans-Farnesyl diphosphate + Isopentenyl diphosphate <=> Geranylgeranyl diphosphate. trans,trans-Farnesyl diphosphate + Isopentenyl diphosphate <=> Diphosphate + Geranylgeranyl diphosphate (R02061, EC 2.5.1.29). Catalysed by geranylgeranyl diphosphate synthase, type I: MTES_0113; geranylgeranyl diphosphate synthase, type II: MTES_3133.

## Reaction sequence 10
(1) L-Serine <=> O-Acetyl-L-serine. L-Serine + Acetyl-CoA <=> O-Acetyl-L-serine + CoA (R00586, EC 2.3.1.30). Catalysed by serine O-acetyltransferase: MTES_0423.
(2) O-Acetyl-L-serine + Hydrogen sulfide <=> L-Cysteine. O-Acetyl-L-serine + Hydrogen sulfide <=> L-Cysteine + Acetate (R00897, EC 2.5.1.47). Catalysed by cysteine synthase: MTES_0422.

## Reaction sequence 11 (genes listed for only part of it)
(1) L-Glutamate <=> L-Glutamyl-tRNA(Glu). tRNA(Glu) + L-Glutamate + ATP <=> L-Glutamyl-tRNA(Glu) + Diphosphate + AMP (R05578, EC 6.1.1.17). Catalysed by glutamyl-tRNA synthetase: gltX (MTES_3210).
(2) L-Glutamyl-tRNA(Glu) <=> (S)-4-Amino-5-oxopentanoate. L-Glutamyl-tRNA(Glu) + NADPH + H+ <=> (S)-4-Amino-5-oxopentanoate + tRNA(Glu) + NADP+ (R04109, EC 1.2.1.70). Catalysed by glutamyl-tRNA reductase: MTES_1860.
(3) (S)-4-Amino-5-oxopentanoate <=> 5-Aminolevulinate. 5-Aminolevulinate <=> (S)-4-Amino-5-oxopentanoate (R02272, EC 5.4.3.8). Catalysed by glutamate-1-semialdehyde 2,1-aminomutase: MTES_1871.
(4) 5-Aminolevulinate <=> Porphobilinogen. 2 5-Aminolevulinate <=> Porphobilinogen + 2 H2O (R00036, EC 4.2.1.24). Catalysed by porphobilinogen synthase: hemB (MTES_1870).
(5) Porphobilinogen <=> Hydroxymethylbilane. 4 Porphobilinogen + H2O <=> Hydroxymethylbilane + 4 Ammonia (R00084, EC 2.5.1.61). Catalysed by hydroxymethylbilane synthase: MTES_1868.
(6) Hydroxymethylbilane <=> Uroporphyrinogen III. Hydroxymethylbilane <=> Uroporphyrinogen III + H2O (R03165, EC 4.2.1.75). Catalysed by uroporphyrinogen-III synthase: MTES_0710, MTES_1869.
(7) Uroporphyrinogen III <=> Coproporphyrinogen III. Uroporphyrinogen III <=> Coproporphyrinogen III + 4 CO2 (R03197, EC 4.1.1.37). Catalysed by uroporphyrinogen decarboxylase: hemE (MTES_1861).
(8) Coproporphyrinogen III <=> Protoporphyrinogen IX. Reaction R03220 or R06895. No gene is listed for this step.
(9) Protoporphyrinogen IX <=> Protoporphyrin. Protoporphyrinogen IX + 3 Oxygen <=> Protoporphyrin + 3 Hydrogen peroxide (R03222, EC 1.3.3.4). Catalysed by protoporphyrinogen/coproporphyrinogen III oxidase: MTES_1862.
(10) Protoporphyrin <=> Heme. Protoporphyrin + Fe2+ <=> Heme + 2 H+ (R00310, EC 4.98.1.1). Catalysed by protoporphyrin/coproporphyrin ferrochelatase: hemH (MTES_3319).

## Reaction sequence 12 (genes listed for only part of it)
(1) L-Aspartate <=> 4-Phospho-L-aspartate. Reaction R00480 (lysC), as in step 1 of reaction sequence 5.
(2) 4-Phospho-L-aspartate <=> L-Aspartate 4-semialdehyde. Reaction R02291 (asd), as in step 2 of reaction sequence 5.
(3) L-Aspartate 4-semialdehyde <=> (2S,4S)-4-Hydroxy-2,3,4,5-tetrahydrodipicolinate. L-Aspartate 4-semialdehyde + Pyruvate <=> (2S,4S)-4-Hydroxy-2,3,4,5-tetrahydrodipicolinate + H2O (R10147, EC 4.3.3.7). Catalysed by 4-hydroxy-tetrahydrodipicolinate synthase: MTES_0313.
(4) (2S,4S)-4-Hydroxy-2,3,4,5-tetrahydrodipicolinate <=> 2,3,4,5-Tetrahydrodipicolinate. 2,3,4,5-Tetrahydrodipicolinate + NAD+ + H2O <=> (2S,4S)-4-Hydroxy-2,3,4,5-tetrahydrodipicolinate + NADH + H+ (R04198, EC 1.17.1.8). Catalysed by 4-hydroxy-tetrahydrodipicolinate reductase: MTES_0323. Alternatively: 2,3,4,5-Tetrahydrodipicolinate + NADP+ + H2O <=> (2S,4S)-4-Hydroxy-2,3,4,5-tetrahydrodipicolinate + NADPH + H+ (R04199, EC 1.17.1.8). Catalysed by 4-hydroxy-tetrahydrodipicolinate reductase: MTES_0323.
(5) 2,3,4,5-Tetrahydrodipicolinate <=> LL-2,6-Diaminoheptanedioate. Reaction R07613. No gene is listed for this step.
(6) LL-2,6-Diaminoheptanedioate <=> meso-2,6-Diaminoheptanedioate (R02735, EC 5.1.1.7). Catalysed by diaminopimelate epimerase: dapF (MTES_0299).
(7) meso-2,6-Diaminoheptanedioate <=> L-Lysine. meso-2,6-Diaminoheptanedioate <=> L-Lysine + CO2 (R00451, EC 4.1.1.20). Catalysed by diaminopimelate decarboxylase: lysA (MTES_0430).

## Reaction sequence 13 (genes listed for only part of it)
(1) Chorismate <=> Isochorismate (R01717, EC 5.4.4.2). Catalysed by menaquinone-specific isochorismate synthase: MTES_2351.
(2) Isochorismate <=> 2-Succinyl-5-enolpyruvyl-6-hydroxy-3-cyclohexene-1-carboxylate. Isochorismate + 2-Oxoglutarate <=> 2-Succinyl-5-enolpyruvyl-6-hydroxy-3-cyclohexene-1-carboxylate + CO2 (R08165, EC 2.2.1.9). Catalysed by 2-succinyl-5-enolpyruvyl-6-hydroxy-3-cyclohexene-1-carboxylate synthase: MTES_2349.
(3) 2-Succinyl-5-enolpyruvyl-6-hydroxy-3-cyclohexene-1-carboxylate <=> (1R,6R)-6-Hydroxy-2-succinylcyclohexa-2,4-diene-1-carboxylate. Reaction R08166. No gene is listed for this step.
(4) (1R,6R)-6-Hydroxy-2-succinylcyclohexa-2,4-diene-1-carboxylate <=> 2-Succinylbenzoate. 2-Succinylbenzoate + H2O <=> (1R,6R)-6-Hydroxy-2-succinylcyclohexa-2,4-diene-1-carboxylate (R04031, EC 4.2.1.113). Catalysed by o-succinylbenzoate synthase: MTES_1832, menC (MTES_2342).
(5) 2-Succinylbenzoate <=> 2-Succinylbenzoyl-CoA. ATP + 2-Succinylbenzoate + CoA <=> AMP + Diphosphate + 2-Succinylbenzoyl-CoA (R04030, EC 6.2.1.26). Catalysed by o-succinylbenzoate---CoA ligase: MTES_2345.
(6) 2-Succinylbenzoyl-CoA <=> 1,4-Dihydroxy-2-naphthoyl-CoA. 2-Succinylbenzoyl-CoA <=> 1,4-Dihydroxy-2-naphthoyl-CoA + H2O (R07263, EC 4.1.3.36). Catalysed by naphthoate synthase: menB (MTES_2344).
(7) 1,4-Dihydroxy-2-naphthoyl-CoA <=> 1,4-Dihydroxy-2-naphthoate. Reaction R07262. No gene is listed for this step.
(8) 1,4-Dihydroxy-2-naphthoate + all-trans-Polyprenyl diphosphate <=> Demethylmenaquinol. all-trans-Polyprenyl diphosphate + 1,4-Dihydroxy-2-naphthoate <=> Demethylmenaquinol + Diphosphate + CO2 (R10757, EC 2.5.1.74). Catalysed by 1,4-dihydroxy-2-naphthoate polyprenyltransferase: menA (MTES_2346).
(9) Demethylmenaquinol <=> Menaquinol. Demethylmenaquinol + S-Adenosyl-L-methionine <=> Menaquinol + S-Adenosyl-L-homocysteine (R09736, EC 2.1.1.163). Catalysed by demethylmenaquinone methyltransferase / 2-methoxy-6-polyprenyl-1,4-benzoquinol methylase: ubiE (MTES_2353).

## Reaction sequence 14 (genes listed for only part of it)
(1) Phosphoenolpyruvate + D-Erythrose 4-phosphate <=> 2-Dehydro-3-deoxy-D-arabino-heptonate 7-phosphate. Phosphoenolpyruvate + D-Erythrose 4-phosphate + H2O <=> 2-Dehydro-3-deoxy-D-arabino-heptonate 7-phosphate + Orthophosphate (R01826, EC 2.5.1.54). Catalysed by 3-deoxy-7-phosphoheptulonate synthase: aroH (MTES_0117).
(2) 2-Dehydro-3-deoxy-D-arabino-heptonate 7-phosphate <=> 3-Dehydroquinate. 2-Dehydro-3-deoxy-D-arabino-heptonate 7-phosphate <=> 3-Dehydroquinate + Orthophosphate (R03083, EC 4.2.3.4). Catalysed by 3-dehydroquinate synthase: aroB (MTES_3522).
(3) 3-Dehydroquinate <=> 3-Dehydroshikimate. 3-Dehydroquinate <=> 3-Dehydroshikimate + H2O (R03084, EC 4.2.1.10). Catalysed by 3-dehydroquinate dehydratase II: aroQ (MTES_3527).
(4) 3-Dehydroshikimate <=> Shikimate. Reaction R02413. No gene is listed for this step.
(5) Shikimate <=> Shikimate 3-phosphate. ATP + Shikimate <=> ADP + Shikimate 3-phosphate (R02412, EC 2.7.1.71). Catalysed by shikimate kinase: MTES_3521.
(6) Shikimate 3-phosphate <=> 5-O-(1-Carboxyvinyl)-3-phosphoshikimate. Phosphoenolpyruvate + Shikimate 3-phosphate <=> Orthophosphate + 5-O-(1-Carboxyvinyl)-3-phosphoshikimate (R03460, EC 2.5.1.19). Catalysed by 3-phosphoshikimate 1-carboxyvinyltransferase: MTES_0511.
(7) 5-O-(1-Carboxyvinyl)-3-phosphoshikimate <=> Chorismate. 5-O-(1-Carboxyvinyl)-3-phosphoshikimate <=> Chorismate + Orthophosphate (R01714, EC 4.2.3.5). Catalysed by chorismate synthase: MTES_3520.

## Reaction sequence 15 (genes listed for only part of it)
(1) Acetyl-CoA + Oxaloacetate <=> Citrate. Citrate + CoA <=> Acetyl-CoA + H2O + Oxaloacetate (R00351, EC 2.3.3.1, 2.3.3.5). Catalysed by citrate synthase: MTES_1395, MTES_1396, gltA (MTES_3095); 2-methylcitrate synthase: MTES_2662.
(2) Citrate <=> cis-Aconitate. Citrate <=> cis-Aconitate + H2O (R01325, EC 4.2.1.3). Catalysed by aconitate hydratase: acnA (MTES_3476).
(3) cis-Aconitate <=> Isocitrate. Isocitrate <=> cis-Aconitate + H2O (R01900, EC 4.2.1.3). Catalysed by aconitate hydratase: acnA.
(4) Isocitrate <=> Glyoxylate. Isocitrate <=> Succinate + Glyoxylate (R00479, EC 4.1.3.1). Catalysed by isocitrate/methylisocitrate lyase: MTES_2434.
(5) Acetyl-CoA + Glyoxylate <=> (S)-Malate. (S)-Malate + CoA <=> Acetyl-CoA + H2O + Glyoxylate (R00472, EC 2.3.3.9). Catalysed by malate synthase: aceB (MTES_2433).
(6) (S)-Malate <=> Oxaloacetate. Reaction R00342. No gene is listed for this step.

This pathway is Biosynthesis of secondary metabolites - Microbacterium testaceum.
KEGG pathway mts01110
Class: Pathway map
